Fatty acid synthesis in Gardnerella vaginalis ATCC 14019
Subsystem of KBase model GCF_000159155.2, a genome-scale metabolic model of Gardnerella vaginalis ATCC 14019. It holds 3 reactions.
The model file names no subsystems; reactions are grouped by the subsystem or pathway that their identifiers have in BiGG, VMH, KEGG or MetaCyc, so a group may be only a fragment of its pathway.

- 15 NADPH + Acetyl-CoA + 22 H+ + 8 Malonyl-CoA -> 7 H2O + 15 NADP + 9 CoA + 8 CO2 + octadecenoate in the cytosol. b-ketoacyl synthetase (n-C18:1), no gene assigned.
- 13 NADPH + Acetyl-CoA + 19 H+ + 7 Malonyl-CoA -> 6 H2O + 13 NADP + 8 CoA + 7 CO2 + hexadecenoate in the cytosol. b-ketoacyl synthetase (n-C16:1), no gene assigned.
- 8 H2O + 16 NADP + 7 CO2 + 7 ACP + Octadecanoyl-ACP -> 16 NADPH + 15 H+ + Acetoacetyl-ACP + 7 Malonyl-acyl-carrierprotein- in the cytosol. Fatty acid biosynthesis (n-C18:0), no gene assigned.